A KEGG organism pathway
Organism: Methanococcus maripaludis C7 (Prokaryotes > Archaea > Methanobacteriota > Methanococcus)
The steps and any description are KEGG's general ones. This genome's genes are matched to them by orthology.

[Reaction sequence 1 (genes listed for only part of it)]
1) GTP => 2,5-Diamino-6-(5-phospho-D-ribosylamino)pyrimidin-4(3H)-one. Reaction R00425. No gene is listed for this step.
2) 2,5-Diamino-6-(5-phospho-D-ribosylamino)pyrimidin-4(3H)-one => 2,5-Diamino-6-(5-phospho-D-ribitylamino)pyrimidin-4(3H)-one. 2,5-Diamino-6-(5-phospho-D-ribosylamino)pyrimidin-4(3H)-one + NADH + H+ <=> 2,5-Diamino-6-(5-phospho-D-ribitylamino)pyrimidin-4(3H)-one + NAD+ (R09375, EC 1.1.1.302). Catalysed by 2,5-diamino-6-(ribosylamino)-4(3H)-pyrimidinone 5'-phosphate reductase: MmarC7_0593. Alternatively: 2,5-Diamino-6-(5-phospho-D-ribosylamino)pyrimidin-4(3H)-one + NADPH + H+ <=> 2,5-Diamino-6-(5-phospho-D-ribitylamino)pyrimidin-4(3H)-one + NADP+ (R09376, EC 1.1.1.302). Catalysed by 2,5-diamino-6-(ribosylamino)-4(3H)-pyrimidinone 5'-phosphate reductase: MmarC7_0593.
3) 2,5-Diamino-6-(5-phospho-D-ribitylamino)pyrimidin-4(3H)-one => 5-Amino-6-(5'-phospho-D-ribitylamino)uracil. Reaction R09377. No gene is listed for this step.
4) 5-Amino-6-(5'-phospho-D-ribitylamino)uracil => 5-Amino-6-(1-D-ribitylamino)uracil. Reaction R07280. No gene is listed for this step.
5) New starting compound: D-Ribulose 5-phosphate => L-3,4-Dihydroxybutan-2-one 4-phosphate. D-Ribulose 5-phosphate <=> L-3,4-Dihydroxybutan-2-one 4-phosphate + Formate (R07281, EC 4.1.99.12). Catalysed by 3,4-dihydroxy 2-butanone 4-phosphate synthase: MmarC7_1182.
6) 5-Amino-6-(1-D-ribitylamino)uracil + L-3,4-Dihydroxybutan-2-one 4-phosphate => 6,7-Dimethyl-8-(D-ribityl)lumazine. 5-Amino-6-(1-D-ribitylamino)uracil + L-3,4-Dihydroxybutan-2-one 4-phosphate <=> 6,7-Dimethyl-8-(D-ribityl)lumazine + 2 H2O + Orthophosphate (R04457, EC 2.5.1.78). Catalysed by 6,7-dimethyl-8-ribityllumazine synthase: MmarC7_1047.
7) 6,7-Dimethyl-8-(D-ribityl)lumazine => Riboflavin. 2 6,7-Dimethyl-8-(D-ribityl)lumazine <=> Riboflavin + 5-Amino-6-(1-D-ribitylamino)uracil (R00066, EC 2.5.1.9). Catalysed by riboflavin synthase: MmarC7_1180.
8) Riboflavin => FMN. Reaction R00549. No gene is listed for this step.
9) FMN => FAD. ATP + FMN <=> Diphosphate + FAD (R00161, EC 2.7.7.2). Catalysed by FAD synthetase: MmarC7_0190.

[Further reactions]
- GTP => 2-Amino-5-formylamino-6-(5-phospho-D-ribosylamino)pyrimidin-4(3H)-one. GTP + 3 H2O <=> 2-Amino-5-formylamino-6-(5-phospho-D-ribosylamino)pyrimidin-4(3H)-one + 2 Orthophosphate (R07306, EC 3.5.4.29). Catalysed by GTP cyclohydrolase IIa: MmarC7_1403.
- 2-Amino-5-formylamino-6-(5-phospho-D-ribosylamino)pyrimidin-4(3H)-one => 2,5-Diamino-6-(5-phospho-D-ribosylamino)pyrimidin-4(3H)-one. 2-Amino-5-formylamino-6-(5-phospho-D-ribosylamino)pyrimidin-4(3H)-one + H2O <=> 2,5-Diamino-6-(5-phospho-D-ribosylamino)pyrimidin-4(3H)-one + Formate (R09374, EC 3.5.1.102). Catalysed by 2-amino-5-formylamino-6-ribosylaminopyrimidin-4(3H)-one 5'-monophosphate deformylase: MmarC7_0980.
- Riboflavin => FMN. CTP + Riboflavin <=> CDP + FMN (R08574, EC 2.7.1.161). Catalysed by riboflavin kinase, archaea type: MmarC7_1183.
- Dimethylallyl phosphate + Reduced FMN => Prenylated FMNH2. Dimethylallyl phosphate + Reduced FMN <=> Prenylated FMNH2 + Orthophosphate (R11225, EC 2.5.1.129). Catalysed by flavin prenyltransferase: MmarC7_0800.
- Prenol => Dimethylallyl phosphate. Prenol + ATP <=> Dimethylallyl phosphate + ADP (R12897, EC 2.7.1.-). Catalysed by hydroxyethylthiazole kinase: MmarC7_0389.

Name of this pathway: Riboflavin metabolism - Methanococcus maripaludis C7
KEGG pathway mmz00740
Class: Metabolism > Metabolism of cofactors and vitamins
